iLB1025_tmp (combogenomics/SyntheticMicrobialLoop): Biosynthesis of steroids
Organism: an organism or community that the file does not name
7 reactions and 5 genes.
The model file names no subsystems; reactions are grouped by the subsystem or pathway that their identifiers have in BiGG, VMH, KEGG or MetaCyc, so a group may be only a fragment of its pathway.

1. isopentenyl-diphosphate synthase (IDS1_h), EC 1.17.1.2
   1-Hydroxy-2-methyl-2-butenyl 4-diphosphate + H+ + NADPH → H2O + Isopentenyl diphosphate + NADP+  (chloroplast)
   Genes: 303602

2. dimethylallyl-diphosphate synthase (IDS2_h), EC 1.17.1.2
   1-Hydroxy-2-methyl-2-butenyl 4-diphosphate + H+ + NADPH → Dimethylallyl diphosphate + H2O + NADP+  (chloroplast)
   Genes: 303602

3. geranylgeranyl diphosphate reductase (GGDR_h), EC 1.3.1.83
   Geranylgeranyl diphosphate + 3 H+ + 3 NADPH ⇌ 3 NADP+ + Phytyl diphosphate  (chloroplast)
   Genes: 311019

4. cycloartenol synthase (CAS_c), EC 5.4.99.8
   Cycloartenol ⇌ (S)-Squalene-2,3-epoxide  (cytoplasm)
   Genes: 304281

5. delta-tocopherol methyltransferase (TMTD_h), EC 2.1.1.95
   S-Adenosyl-L-methionine + delta_tocopherol → S-Adenosyl-L-homocysteine + beta_tocopherol + H+  (chloroplast)
   Genes: 301973

6. 4-(cytidine 5'-diphospho)-2-C-methyl-D-erythritol kinase (CMK_h), EC 2.7.1.148
   4-(Cytidine 5'-diphospho)-2-C-methyl-D-erythritol + ATP → 2-Phospho-4-(cytidine 5'-diphospho)-2-C-methyl-D-erythritol + ADP + H+  (chloroplast)
   Genes: 303578

7. gamma-tocopherol methyltransferase (TMTG_h), EC 2.1.1.95
   S-Adenosyl-L-methionine + gamma-Tocopherol → S-Adenosyl-L-homocysteine + alpha-Tocopherol + H+  (chloroplast)
   Genes: 301973

Genes: 303602, 311019, 304281, 301973, 303578